One subsystem of Lactobacillus brevis strain ZG1 (Tjmoutinho/Lactobacillus), a genome-scale metabolic model of Levilactobacillus brevis: 3 reactions and 7 genes.
The model file names no subsystems; reactions are grouped by the subsystem or pathway that their identifiers have in BiGG, VMH, KEGG or MetaCyc, so a group may be only a fragment of its pathway.

1. (S)-3-Hydroxybutanoyl-CoA:NAD+ oxidoreductase, EC 1.1.1.211, 1.1.1.35
   NAD + (S)-3-Hydroxybutyryl-CoA <-> NADH + H+ + Acetoacetyl-CoA  (cytosol)
   Genes: 1580_._170_._peg_._1338 or 1580_._170_._peg_._1338

2. Acetyl-CoA:acetyl-CoA C-acetyltransferase, EC 2.3.1.9
   2 Acetyl-CoA <-> CoA + Acetoacetyl-CoA  (cytosol)
   Genes: 1580_._170_._peg_._344 or 1580_._170_._peg_._344

3. primary_alcohol:NAD+ oxidoreductase, EC 1.1.1.1, 1.1.1.71
   NAD + 1-Alcohol <-> NADH + H+ + RCHO  (cytosol)
   Genes: 1580_._170_._peg_._1529 or 1580_._170_._peg_._1626 or 1580_._170_._peg_._1768 or 1580_._170_._peg_._2205 or 1580_._170_._peg_._2235

Genes: 1580_._170_._peg_._1338, 1580_._170_._peg_._344, 1580_._170_._peg_._1529, 1580_._170_._peg_._1626, 1580_._170_._peg_._1768, 1580_._170_._peg_._2205, 1580_._170_._peg_._2235

Subsystem: Fatty Acid Degradation